Pathway: Biosynthesis of amino acids - Chloroflexus aurantiacus Y-400-fl
KEGG pathway chl01230
Organism: Chloroflexus aurantiacus Y-400-fl (Prokaryotes > Bacteria > Chloroflexota > Chloroflexus)
Genes are placed on KEGG's reference pathway by orthology. The organism may not use every step.
Class: Pathway map

This map presents a modular architecture of the biosynthesis pathways of twenty amino acids, which may be viewed as consisting of the core part and its extensions. The core part is the KEGG module for conversion of three-carbon compounds from glyceraldehyde-3P to pyruvate, together with the pathways around serine and glycine. This KEGG module is the most conserved one in the KEGG MODULE database and is found in almost all the completely sequenced genomes. The extensions are the pathways containing the reaction modules RM001, RM033, RM032, and RM002 for biosynthesis of branched-chain amino acids (left) and basic amino acids (bottom), and the pathways for biosynthesis of histidine and aromatic amino acids (top right). It is interesting to note that the so-called essential amino acids that cannot be synthesized in human and other organisms generally appear in these extensions. Furthermore, the bottom extension of basic amino acids appears to be most divergent containing multiple pathways for lysine biosynthesis and multiple gene sets for arginine biosynthesis.

Methionine biosynthesis, aspartate => homoserine => methionine (module M00017, complete in this genome):
Step 1: L-Aspartate => 4-Phospho-L-aspartate. ATP + L-Aspartate <=> ADP + 4-Phospho-L-aspartate (R00480, EC 2.7.2.4). Catalysed by aspartate kinase: Chy400_2118.
Step 2: 4-Phospho-L-aspartate => L-Aspartate 4-semialdehyde. L-Aspartate 4-semialdehyde + Orthophosphate + NADP+ <=> 4-Phospho-L-aspartate + NADPH + H+ (R02291, EC 1.2.1.11). Catalysed by aspartate-semialdehyde dehydrogenase: Chy400_0231.
Step 3: L-Aspartate 4-semialdehyde => L-Homoserine. L-Homoserine + NAD+ <=> L-Aspartate 4-semialdehyde + NADH + H+ (R01773, EC 1.1.1.3). Catalysed by homoserine dehydrogenase: Chy400_2076, Chy400_3600; bifunctional aspartokinase / homoserine dehydrogenase 1: Chy400_2118. Alternatively: L-Homoserine + NADP+ <=> L-Aspartate 4-semialdehyde + NADPH + H+ (R01775, EC 1.1.1.3). Catalysed by homoserine dehydrogenase: Chy400_2076, Chy400_3600; bifunctional aspartokinase / homoserine dehydrogenase 1: Chy400_2118.
Step 4: L-Homoserine => O-Succinyl-L-homoserine. Succinyl-CoA + L-Homoserine <=> CoA + O-Succinyl-L-homoserine (R01777, EC 2.3.1.46). Catalysed by homoserine O-acetyltransferase/O-succinyltransferase: Chy400_3741.
Step 5: O-Succinyl-L-homoserine => L-Cystathionine. O-Succinyl-L-homoserine + L-Cysteine <=> L-Cystathionine + Succinate (R03260, EC 2.5.1.48). Catalysed by cystathionine gamma-synthase: Chy400_1581, Chy400_2028.
Step 6: From the product of step 3: L-Homoserine => O-Phospho-L-homoserine. ATP + L-Homoserine <=> ADP + O-Phospho-L-homoserine (R01771, EC 2.7.1.39). Catalysed by homoserine kinase type II: Chy400_3557.
Step 7: O-Phospho-L-homoserine => L-Cystathionine. Reaction R13363. No gene is listed for this step.
Step 8: L-Cystathionine => L-Homocysteine. L-Cystathionine + H2O <=> L-Homocysteine + Ammonia + Pyruvate (R01286, EC 4.4.1.13). Catalysed by cysteine-S-conjugate beta-lyase: Chy400_1785.
Step 9: L-Homocysteine => L-Methionine. 5-Methyltetrahydrofolate + L-Homocysteine <=> Tetrahydrofolate + L-Methionine (R00946, EC 2.1.1.13). Catalysed by 5-methyltetrahydrofolate--homocysteine methyltransferase: Chy400_4231.

Histidine biosynthesis, PRPP => histidine (module M00026, complete in this genome):
Step 1: 5-Phospho-alpha-D-ribose 1-diphosphate => 1-(5-Phospho-D-ribosyl)-ATP. 1-(5-Phospho-D-ribosyl)-ATP + Diphosphate <=> ATP + 5-Phospho-alpha-D-ribose 1-diphosphate (R01071, EC 2.4.2.17). Catalysed by ATP phosphoribosyltransferase: Chy400_1383.
Step 2: 1-(5-Phospho-D-ribosyl)-ATP => Phosphoribosyl-AMP. 1-(5-Phospho-D-ribosyl)-ATP + H2O <=> Phosphoribosyl-AMP + Diphosphate (R04035, EC 3.6.1.31). Catalysed by phosphoribosyl-AMP cyclohydrolase / phosphoribosyl-ATP pyrophosphohydrolase: Chy400_2218.
Step 3: Phosphoribosyl-AMP => 5-(5-Phospho-D-ribosylaminoformimino)-1-(5-phosphoribosyl)-imidazole-4-carboxamide. Phosphoribosyl-AMP + H2O <=> 5-(5-Phospho-D-ribosylaminoformimino)-1-(5-phosphoribosyl)-imidazole-4-carboxamide (R04037, EC 3.5.4.19). Catalysed by phosphoribosyl-AMP cyclohydrolase / phosphoribosyl-ATP pyrophosphohydrolase: Chy400_2218.
Step 4: 5-(5-Phospho-D-ribosylaminoformimino)-1-(5-phosphoribosyl)-imidazole-4-carboxamide <=> N-(5'-Phospho-D-1'-ribulosylformimino)-5-amino-1-(5''-phospho-D-ribosyl)-4-imidazolecarboxamide (R04640, EC 5.3.1.16). Catalysed by phosphoribosylformimino-5-aminoimidazole carboxamide ribotide isomerase: Chy400_0371.
Step 5: N-(5'-Phospho-D-1'-ribulosylformimino)-5-amino-1-(5''-phospho-D-ribosyl)-4-imidazolecarboxamide => D-erythro-1-(Imidazol-4-yl)glycerol 3-phosphate. N-(5'-Phospho-D-1'-ribulosylformimino)-5-amino-1-(5''-phospho-D-ribosyl)-4-imidazolecarboxamide + L-Glutamine <=> D-erythro-1-(Imidazol-4-yl)glycerol 3-phosphate + 1-(5'-Phosphoribosyl)-5-amino-4-imidazolecarboxamide + L-Glutamate (R04558, EC 4.3.2.10). Catalysed by imidazole glycerol-phosphate synthase subunit HisF: Chy400_1978; imidazole glycerol-phosphate synthase subunit HisH: Chy400_0370.
Step 6: D-erythro-1-(Imidazol-4-yl)glycerol 3-phosphate => 3-(Imidazol-4-yl)-2-oxopropyl phosphate. D-erythro-1-(Imidazol-4-yl)glycerol 3-phosphate <=> 3-(Imidazol-4-yl)-2-oxopropyl phosphate + H2O (R03457, EC 4.2.1.19). Catalysed by imidazoleglycerol-phosphate dehydratase: Chy400_2089.
Step 7: 3-(Imidazol-4-yl)-2-oxopropyl phosphate => L-Histidinol phosphate. L-Histidinol phosphate + 2-Oxoglutarate <=> 3-(Imidazol-4-yl)-2-oxopropyl phosphate + L-Glutamate (R03243, EC 2.6.1.9). Catalysed by histidinol-phosphate aminotransferase: Chy400_1283, Chy400_2086.
Step 8: L-Histidinol phosphate => L-Histidinol. L-Histidinol phosphate + H2O <=> L-Histidinol + Orthophosphate (R03013, EC 3.1.3.15). Catalysed by histidinol-phosphatase: Chy400_2087.
Step 9: L-Histidinol => L-Histidinal. L-Histidinol + NAD+ <=> L-Histidinal + NADH + H+ (R03012, EC 1.1.1.23). Catalysed by histidinol dehydrogenase: Chy400_2911.
Step 10: L-Histidinal => L-Histidine. L-Histidinal + H2O + NAD+ <=> L-Histidine + NADH + H+ (R01163, EC 1.1.1.23). Catalysed by histidinol dehydrogenase: Chy400_2911.

Tryptophan biosynthesis, chorismate => tryptophan (module M00023, complete in this genome):
Step 1: Chorismate => Anthranilate. Chorismate + Ammonia <=> Anthranilate + Pyruvate + H2O (R00985, EC 4.1.3.27). Catalysed by anthranilate synthase component I: Chy400_1529; anthranilate synthase component II: Chy400_1875. Alternatively: Chorismate + L-Glutamine <=> Anthranilate + Pyruvate + L-Glutamate (R00986, EC 4.1.3.27). Catalysed by anthranilate synthase component I: Chy400_1529; anthranilate synthase component II: Chy400_1875.
Step 2: Anthranilate => N-(5-Phospho-D-ribosyl)anthranilate. N-(5-Phospho-D-ribosyl)anthranilate + Diphosphate <=> Anthranilate + 5-Phospho-alpha-D-ribose 1-diphosphate (R01073, EC 2.4.2.18). Catalysed by anthranilate phosphoribosyltransferase: Chy400_1896.
Step 3: N-(5-Phospho-D-ribosyl)anthranilate <=> 1-(2-Carboxyphenylamino)-1-deoxy-D-ribulose 5-phosphate (R03509, EC 5.3.1.24). Catalysed by phosphoribosylanthranilate isomerase: Chy400_2927.
Step 4: 1-(2-Carboxyphenylamino)-1-deoxy-D-ribulose 5-phosphate => Indoleglycerol phosphate. 1-(2-Carboxyphenylamino)-1-deoxy-D-ribulose 5-phosphate <=> Indoleglycerol phosphate + CO2 + H2O (R03508, EC 4.1.1.48). Catalysed by indole-3-glycerol phosphate synthase: Chy400_1511.
Step 5: Indoleglycerol phosphate => L-Tryptophan. L-Serine + Indoleglycerol phosphate <=> L-Tryptophan + D-Glyceraldehyde 3-phosphate + H2O (R02722, EC 4.2.1.20). Catalysed by tryptophan synthase alpha chain: Chy400_0739; tryptophan synthase beta chain: Chy400_2924; tryptophan synthase beta chain: Chy400_1532.

Ornithine biosynthesis, glutamate => ornithine (module M00028, complete in this genome):
Step 1: L-Glutamate => N-Acetyl-L-glutamate. Acetyl-CoA + L-Glutamate <=> CoA + N-Acetyl-L-glutamate (R00259, EC 2.3.1.1). Catalysed by amino-acid N-acetyltransferase: Chy400_3609; glutamate N-acetyltransferase / amino-acid N-acetyltransferase: Chy400_1372, Chy400_3612.
Step 2: N-Acetyl-L-glutamate => N-Acetyl-L-glutamate 5-phosphate. ATP + N-Acetyl-L-glutamate <=> ADP + N-Acetyl-L-glutamate 5-phosphate (R02649, EC 2.7.2.8). Catalysed by acetylglutamate kinase: Chy400_3668.
Step 3: N-Acetyl-L-glutamate 5-phosphate => N-Acetyl-L-glutamate 5-semialdehyde. N-Acetyl-L-glutamate 5-semialdehyde + Orthophosphate + NADP+ <=> N-Acetyl-L-glutamate 5-phosphate + NADPH + H+ (R03443, EC 1.2.1.38). Catalysed by N-acetyl-gamma-glutamyl-phosphate reductase: Chy400_3717.
Step 4: N-Acetyl-L-glutamate 5-semialdehyde => N-Acetylornithine. N-Acetylornithine + 2-Oxoglutarate <=> N-Acetyl-L-glutamate 5-semialdehyde + L-Glutamate (R02283, EC 2.6.1.11). Catalysed by acetylornithine/N-succinyldiaminopimelate aminotransferase: Chy400_2094.
Step 5: N-Acetylornithine => L-Ornithine. N-Acetylornithine + H2O <=> Acetate + L-Ornithine (R00669, EC 3.5.1.16). Catalysed by acetylornithine deacetylase: Chy400_2846. Alternatively: N-Acetylornithine + L-Glutamate <=> L-Ornithine + N-Acetyl-L-glutamate (R02282, EC 2.3.1.35). Catalysed by glutamate N-acetyltransferase / amino-acid N-acetyltransferase: Chy400_1372, Chy400_3612.

Lysine biosynthesis, mediated by LysW, 2-aminoadipate => lysine (module M00031, complete in this genome):
Step 1: L-2-Aminoadipate => LysW-gamma-L-alpha-aminoadipate. L-2-Aminoadipate + alpha-Aminoadipate carrier protein LysW + ATP <=> LysW-gamma-L-alpha-aminoadipate + ADP + Orthophosphate (R09775, EC 6.3.2.43). Catalysed by [lysine-biosynthesis-protein LysW]---L-2-aminoadipate ligase: Chy400_0359.
Step 2: LysW-gamma-L-alpha-aminoadipate => LysW-gamma-L-alpha-aminoadipyl 6-phosphate. LysW-gamma-L-alpha-aminoadipate + ATP <=> LysW-gamma-L-alpha-aminoadipyl 6-phosphate + ADP (R09776, EC 2.7.2.17). Catalysed by [amino group carrier protein]-L-2-aminoadipate/L-glutamate 6-kinase: Chy400_1190.
Step 3: LysW-gamma-L-alpha-aminoadipyl 6-phosphate => LysW-gamma-L-alpha-aminoadipate 6-semialdehyde. LysW-gamma-L-alpha-aminoadipyl 6-phosphate + NADPH + H+ <=> LysW-gamma-L-alpha-aminoadipate 6-semialdehyde + NADP+ + Orthophosphate (R09777, EC 1.2.1.103). Catalysed by [amino group carrier protein]-6-phospho-L-2-aminoadipate/5-phospho-L-glutamate reductase: Chy400_0360.
Step 4: LysW-gamma-L-alpha-aminoadipate 6-semialdehyde => LysW-gamma-L-lysine. LysW-gamma-L-alpha-aminoadipate 6-semialdehyde + L-Glutamate <=> LysW-gamma-L-lysine + 2-Oxoglutarate (R09778, EC 2.6.1.118). Catalysed by [amino-group carrier protein]-gamma-(L-lysyl/L-ornithyl)-L-glutamate aminotransferase: Chy400_3943.
Step 5: LysW-gamma-L-lysine => L-Lysine. LysW-gamma-L-lysine + H2O <=> L-Lysine + alpha-Aminoadipate carrier protein LysW (R09779, EC 3.5.1.130). Catalysed by [amino group carrier protein]-lysine/ornithine hydrolase: Chy400_1317.

Lysine biosynthesis, 2-oxoglutarate => 2-oxoadipate (module M00433, complete in this genome):
Step 1: 2-Oxoglutarate + Acetyl-CoA => (R)-2-Hydroxybutane-1,2,4-tricarboxylate. Acetyl-CoA + H2O + 2-Oxoglutarate <=> (R)-2-Hydroxybutane-1,2,4-tricarboxylate + CoA (R00271, EC 2.3.3.14). Catalysed by homocitrate synthase: Chy400_0353.
Step 2: (R)-2-Hydroxybutane-1,2,4-tricarboxylate => (Z)-But-1-ene-1,2,4-tricarboxylate. (R)-2-Hydroxybutane-1,2,4-tricarboxylate <=> (Z)-But-1-ene-1,2,4-tricarboxylate + H2O (R03444, EC 4.2.1.114). Catalysed by methanogen homoaconitase large subunit: Chy400_0354; methanogen homoaconitase small subunit: Chy400_0355.
Step 3: (Z)-But-1-ene-1,2,4-tricarboxylate => Homoisocitrate. Homoisocitrate <=> (Z)-But-1-ene-1,2,4-tricarboxylate + H2O (R04371, EC 4.2.1.114). Catalysed by methanogen homoaconitase large subunit: Chy400_0354; methanogen homoaconitase small subunit: Chy400_0355.
- Alternative to steps 2-3: (R)-2-Hydroxybutane-1,2,4-tricarboxylate <=> Homoisocitrate (R09720, EC 4.2.1.114). Catalysed by methanogen homoaconitase large subunit: Chy400_0354; methanogen homoaconitase small subunit: Chy400_0355.
Step 4: Homoisocitrate => 2-Oxoadipate. Homoisocitrate + NAD+ <=> 2-Oxoadipate + CO2 + NADH + H+ (R01934, EC 1.1.1.87). Catalysed by homoisocitrate dehydrogenase: Chy400_0356.

Pentose phosphate pathway, non-oxidative phase, fructose-6P => ribose-5P (module M00007, complete in this genome):
Step 1: D-Fructose 6-phosphate + D-Glyceraldehyde 3-phosphate <=> D-Erythrose 4-phosphate + D-Xylulose 5-phosphate (R01067, EC 2.2.1.1). Catalysed by transketolase: Chy400_1975.
Step 2: D-Erythrose 4-phosphate + D-Fructose 6-phosphate <=> Sedoheptulose 7-phosphate + D-Glyceraldehyde 3-phosphate. Sedoheptulose 7-phosphate + D-Glyceraldehyde 3-phosphate <=> D-Erythrose 4-phosphate + D-Fructose 6-phosphate (R08575, EC 2.2.1.2). Catalysed by transaldolase: Chy400_3035.
Step 3: Sedoheptulose 7-phosphate + D-Glyceraldehyde 3-phosphate <=> D-Ribose 5-phosphate + D-Xylulose 5-phosphate (R01641, EC 2.2.1.1). Catalysed by transketolase: Chy400_1975.
Step 4: D-Xylulose 5-phosphate <=> D-Ribulose 5-phosphate. D-Ribulose 5-phosphate <=> D-Xylulose 5-phosphate (R01529, EC 5.1.3.1). Catalysed by ribulose-phosphate 3-epimerase: Chy400_3452.
Step 5: D-Ribulose 5-phosphate <=> D-Ribose 5-phosphate. D-Ribose 5-phosphate <=> D-Ribulose 5-phosphate (R01056, EC 5.3.1.6). Catalysed by ribose 5-phosphate isomerase A: Chy400_3453; ribose 5-phosphate isomerase B: Chy400_3340.

Serine biosynthesis, glycerate-3P => serine (module M00020, complete in this genome):
Step 1: 3-Phospho-D-glycerate <=> 3-Phosphonooxypyruvate. 3-Phospho-D-glycerate + NAD+ <=> 3-Phosphonooxypyruvate + NADH + H+ (R01513, EC 1.1.1.95). Catalysed by D-3-phosphoglycerate dehydrogenase / 2-oxoglutarate reductase: Chy400_0300.
Step 2: 3-Phosphonooxypyruvate <=> O-Phospho-L-serine. O-Phospho-L-serine + 2-Oxoglutarate <=> 3-Phosphonooxypyruvate + L-Glutamate (R04173, EC 2.6.1.52). Catalysed by phosphoserine aminotransferase: Chy400_1084.
Step 3: O-Phospho-L-serine => L-Serine. O-Phospho-L-serine + H2O <=> L-Serine + Orthophosphate (R00582, EC 3.1.3.3). Catalysed by phosphoserine phosphatase: Chy400_0683.

Citrate cycle, first carbon oxidation, oxaloacetate => 2-oxoglutarate (module M00010, complete in this genome):
Step 1: Oxaloacetate + Acetyl-CoA => Citrate. Citrate + CoA <=> Acetyl-CoA + H2O + Oxaloacetate (R00351, EC 2.3.3.1). Catalysed by citrate synthase: Chy400_4112.
Step 2: Citrate => Isocitrate. Citrate <=> cis-Aconitate + H2O (R01325, EC 4.2.1.3). Catalysed by aconitate hydratase: Chy400_3402. Then: Isocitrate <=> cis-Aconitate + H2O (R01900, EC 4.2.1.3). Catalysed by aconitate hydratase: Chy400_3402. Alternatively: Citrate <=> Isocitrate (R01324, EC 4.2.1.3). Catalysed by aconitate hydratase: Chy400_3402.
Step 3: Isocitrate => 2-Oxoglutarate. Isocitrate + NADP+ <=> Oxalosuccinate + NADPH + H+ (R01899, EC 1.1.1.42). Catalysed by isocitrate dehydrogenase: Chy400_3133. Then: Oxalosuccinate <=> 2-Oxoglutarate + CO2 (R00268, EC 1.1.1.42). Catalysed by isocitrate dehydrogenase: Chy400_3133. Alternatively: Isocitrate + NADP+ <=> 2-Oxoglutarate + CO2 + NADPH + H+ (R00267, EC 1.1.1.42). Catalysed by isocitrate dehydrogenase: Chy400_3133.

Proline biosynthesis, glutamate => proline (module M00015, complete in this genome):
Step 1: L-Glutamate => L-Glutamyl 5-phosphate. ATP + L-Glutamate <=> ADP + L-Glutamyl 5-phosphate (R00239, EC 2.7.2.11). Catalysed by glutamate 5-kinase: Chy400_1667.
Step 2: L-Glutamyl 5-phosphate => L-Glutamate 5-semialdehyde. L-Glutamate 5-semialdehyde + Orthophosphate + NADP+ <=> L-Glutamyl 5-phosphate + NADPH + H+ (R03313, EC 1.2.1.41). Catalysed by glutamate-5-semialdehyde dehydrogenase: Chy400_1753.
Step 3: L-Glutamate 5-semialdehyde => (S)-1-Pyrroline-5-carboxylate. L-Glutamate 5-semialdehyde <=> (S)-1-Pyrroline-5-carboxylate + H2O (R03314). Non-enzymatic.
Step 4: (S)-1-Pyrroline-5-carboxylate => L-Proline. L-Proline + NADP+ <=> (S)-1-Pyrroline-5-carboxylate + NADPH + H+ (R01251, EC 1.5.1.2). Catalysed by pyrroline-5-carboxylate reductase: Chy400_2414.

Arginine biosynthesis, ornithine => arginine (module M00844, complete in this genome):
Step 1: Carbamoyl phosphate + L-Ornithine => L-Citrulline. Carbamoyl phosphate + L-Ornithine <=> Orthophosphate + L-Citrulline (R01398, EC 2.1.3.3). Catalysed by ornithine carbamoyltransferase: Chy400_1715.
Step 2: L-Citrulline + L-Aspartate => N-(L-Arginino)succinate. ATP + L-Citrulline + L-Aspartate <=> AMP + Diphosphate + N-(L-Arginino)succinate (R01954, EC 6.3.4.5). Catalysed by argininosuccinate synthase: Chy400_3823.
Step 3: N-(L-Arginino)succinate => L-Arginine + Fumarate. N-(L-Arginino)succinate <=> Fumarate + L-Arginine (R01086, EC 4.3.2.1). Catalysed by argininosuccinate lyase: Chy400_3610.

Cysteine biosynthesis, serine => cysteine (module M00021, complete in this genome):
Step 1: L-Serine => O-Acetyl-L-serine. L-Serine + Acetyl-CoA <=> O-Acetyl-L-serine + CoA (R00586, EC 2.3.1.30). Catalysed by serine O-acetyltransferase: Chy400_1781, Chy400_1992.
Step 2: O-Acetyl-L-serine + Hydrogen sulfide => L-Cysteine. O-Acetyl-L-serine + Hydrogen sulfide <=> L-Cysteine + Acetate (R00897, EC 2.5.1.47). Catalysed by cysteine synthase: Chy400_1463.

Valine/isoleucine biosynthesis, pyruvate => valine / 2-oxobutanoate => isoleucine (module M00019, partly present):
Step 1: Pyruvate => (S)-2-Acetolactate. (S)-2-Acetolactate + CO2 <=> 2 Pyruvate (R00226, EC 2.2.1.6). Catalysed by acetolactate synthase I/II/III large subunit: Chy400_0175.
Step 2: (S)-2-Acetolactate <=> 3-Hydroxy-3-methyl-2-oxobutanoic acid (R05071, EC 1.1.1.86). Catalysed by ketol-acid reductoisomerase: Chy400_0177.
Step 3: 3-Hydroxy-3-methyl-2-oxobutanoic acid => (R)-2,3-Dihydroxy-3-methylbutanoate. (R)-2,3-Dihydroxy-3-methylbutanoate + NADP+ <=> 3-Hydroxy-3-methyl-2-oxobutanoic acid + NADPH + H+ (R04440, EC 1.1.1.86). Catalysed by ketol-acid reductoisomerase: Chy400_0177.
- Alternative to steps 2-3: (S)-2-Acetolactate => (R)-2,3-Dihydroxy-3-methylbutanoate. (R)-2,3-Dihydroxy-3-methylbutanoate + NADP+ <=> (S)-2-Acetolactate + NADPH + H+ (R04439, EC 1.1.1.86). Catalysed by ketol-acid reductoisomerase: Chy400_0177.
Step 4: (R)-2,3-Dihydroxy-3-methylbutanoate => 3-Methyl-2-oxobutanoic acid. (R)-2,3-Dihydroxy-3-methylbutanoate <=> 3-Methyl-2-oxobutanoic acid + H2O (R04441, EC 4.2.1.9). Catalysed by dihydroxy-acid dehydratase: Chy400_3088.
Step 5: 3-Methyl-2-oxobutanoic acid <=> L-Valine. L-Valine + 2-Oxoglutarate <=> 3-Methyl-2-oxobutanoic acid + L-Glutamate (R01214, EC 2.6.1.42). Catalysed by branched-chain amino acid aminotransferase: Chy400_0524, Chy400_1558.
Step 6: New starting compound: 2-Oxobutanoate => (S)-2-Aceto-2-hydroxybutanoate. Pyruvate + 2-Oxobutanoate <=> (S)-2-Aceto-2-hydroxybutanoate + CO2 (R08648, EC 2.2.1.6). Catalysed by acetolactate synthase I/II/III large subunit: Chy400_0175.
Step 7: (S)-2-Aceto-2-hydroxybutanoate <=> (R)-3-Hydroxy-3-methyl-2-oxopentanoate (R05069, EC 1.1.1.86). Catalysed by ketol-acid reductoisomerase: Chy400_0177.
Step 8: (R)-3-Hydroxy-3-methyl-2-oxopentanoate => (R)-2,3-Dihydroxy-3-methylpentanoate. (R)-2,3-Dihydroxy-3-methylpentanoate + NADP+ <=> (R)-3-Hydroxy-3-methyl-2-oxopentanoate + NADPH + H+ (R05068, EC 1.1.1.86). Catalysed by ketol-acid reductoisomerase: Chy400_0177.
Step 9: (R)-2,3-Dihydroxy-3-methylpentanoate => (S)-3-Methyl-2-oxopentanoic acid. (R)-2,3-Dihydroxy-3-methylpentanoate <=> (S)-3-Methyl-2-oxopentanoic acid + H2O (R05070, EC 4.2.1.9). Catalysed by dihydroxy-acid dehydratase: Chy400_3088.
Step 10: (S)-3-Methyl-2-oxopentanoic acid <=> L-Isoleucine. L-Isoleucine + 2-Oxoglutarate <=> (S)-3-Methyl-2-oxopentanoic acid + L-Glutamate (R02199, EC 2.6.1.42). Catalysed by branched-chain amino acid aminotransferase: Chy400_0524, Chy400_1558.

Lysine biosynthesis, succinyl-DAP pathway, aspartate => lysine (module M00016, partly present):
Step 1: L-Aspartate => 4-Phospho-L-aspartate. Reaction R00480 (Chy400_2118), as in step 1 of module M00017.
Step 2: 4-Phospho-L-aspartate => L-Aspartate 4-semialdehyde. Reaction R02291 (Chy400_0231), as in step 2 of module M00017.
Step 3: L-Aspartate 4-semialdehyde => (2S,4S)-4-Hydroxy-2,3,4,5-tetrahydrodipicolinate. L-Aspartate 4-semialdehyde + Pyruvate <=> (2S,4S)-4-Hydroxy-2,3,4,5-tetrahydrodipicolinate + H2O (R10147, EC 4.3.3.7). Catalysed by 4-hydroxy-tetrahydrodipicolinate synthase: Chy400_2121.
Step 4: (2S,4S)-4-Hydroxy-2,3,4,5-tetrahydrodipicolinate => 2,3,4,5-Tetrahydrodipicolinate. 2,3,4,5-Tetrahydrodipicolinate + NAD+ + H2O <=> (2S,4S)-4-Hydroxy-2,3,4,5-tetrahydrodipicolinate + NADH + H+ (R04198, EC 1.17.1.8). Catalysed by 4-hydroxy-tetrahydrodipicolinate reductase: Chy400_1397. Alternatively: 2,3,4,5-Tetrahydrodipicolinate + NADP+ + H2O <=> (2S,4S)-4-Hydroxy-2,3,4,5-tetrahydrodipicolinate + NADPH + H+ (R04199, EC 1.17.1.8). Catalysed by 4-hydroxy-tetrahydrodipicolinate reductase: Chy400_1397.
Step 5: 2,3,4,5-Tetrahydrodipicolinate => N-Succinyl-2-L-amino-6-oxoheptanedioate. Reaction R04365. No gene is listed for this step.
Step 6: N-Succinyl-2-L-amino-6-oxoheptanedioate => N-Succinyl-LL-2,6-diaminoheptanedioate. N-Succinyl-LL-2,6-diaminoheptanedioate + 2-Oxoglutarate <=> N-Succinyl-2-L-amino-6-oxoheptanedioate + L-Glutamate (R04475, EC 2.6.1.17). Catalysed by acetylornithine/N-succinyldiaminopimelate aminotransferase: Chy400_2094.
Step 7: N-Succinyl-LL-2,6-diaminoheptanedioate => LL-2,6-Diaminoheptanedioate. N-Succinyl-LL-2,6-diaminoheptanedioate + H2O <=> Succinate + LL-2,6-Diaminoheptanedioate (R02734, EC 3.5.1.18). Catalysed by succinyl-diaminopimelate desuccinylase: Chy400_3590.
Step 8: LL-2,6-Diaminoheptanedioate => meso-2,6-Diaminoheptanedioate. Reaction R02735. No gene is listed for this step.
Step 9: meso-2,6-Diaminoheptanedioate => L-Lysine. meso-2,6-Diaminoheptanedioate <=> L-Lysine + CO2 (R00451, EC 4.1.1.20). Catalysed by diaminopimelate decarboxylase: Chy400_0622.

Shikimate pathway, phosphoenolpyruvate + erythrose-4P => chorismate (module M00022, partly present):
Step 1: Phosphoenolpyruvate + D-Erythrose 4-phosphate => 2-Dehydro-3-deoxy-D-arabino-heptonate 7-phosphate. Phosphoenolpyruvate + D-Erythrose 4-phosphate + H2O <=> 2-Dehydro-3-deoxy-D-arabino-heptonate 7-phosphate + Orthophosphate (R01826, EC 2.5.1.54). Catalysed by 3-deoxy-7-phosphoheptulonate synthase: Chy400_2120; 3-deoxy-7-phosphoheptulonate synthase: Chy400_0753, Chy400_2402.
Step 2: 2-Dehydro-3-deoxy-D-arabino-heptonate 7-phosphate => 3-Dehydroquinate. 2-Dehydro-3-deoxy-D-arabino-heptonate 7-phosphate <=> 3-Dehydroquinate + Orthophosphate (R03083, EC 4.2.3.4). Catalysed by 3-dehydroquinate synthase: Chy400_2267.
Step 3: 3-Dehydroquinate => 3-Dehydroshikimate. 3-Dehydroquinate <=> 3-Dehydroshikimate + H2O (R03084, EC 4.2.1.10). Catalysed by 3-dehydroquinate dehydratase II: Chy400_0419.
Step 4: 3-Dehydroshikimate => Shikimate. Reaction R02413. No gene is listed for this step.
Step 5: Shikimate => Shikimate 3-phosphate. ATP + Shikimate <=> ADP + Shikimate 3-phosphate (R02412, EC 2.7.1.71). Catalysed by shikimate kinase: Chy400_3372.
Step 6: Shikimate 3-phosphate => 5-O-(1-Carboxyvinyl)-3-phosphoshikimate. Phosphoenolpyruvate + Shikimate 3-phosphate <=> Orthophosphate + 5-O-(1-Carboxyvinyl)-3-phosphoshikimate (R03460, EC 2.5.1.19). Catalysed by 3-phosphoshikimate 1-carboxyvinyltransferase: Chy400_0062.
Step 7: 5-O-(1-Carboxyvinyl)-3-phosphoshikimate => Chorismate. 5-O-(1-Carboxyvinyl)-3-phosphoshikimate <=> Chorismate + Orthophosphate (R01714, EC 4.2.3.5). Catalysed by chorismate synthase: Chy400_2720.

Glycolysis, core module involving three-carbon compounds (module M00002, partly present):
Step 1: Glycerone phosphate <=> D-Glyceraldehyde 3-phosphate. D-Glyceraldehyde 3-phosphate <=> Glycerone phosphate (R01015, EC 5.3.1.1). Catalysed by triosephosphate isomerase (TIM): Chy400_4132.
Step 2: D-Glyceraldehyde 3-phosphate <=> 3-Phospho-D-glyceroyl phosphate. D-Glyceraldehyde 3-phosphate + Orthophosphate + NAD+ <=> 3-Phospho-D-glyceroyl phosphate + NADH + H+ (R01061, EC 1.2.1.12). Catalysed by glyceraldehyde 3-phosphate dehydrogenase (phosphorylating): Chy400_4024.
Step 3: 3-Phospho-D-glyceroyl phosphate <=> 3-Phospho-D-glycerate. ATP + 3-Phospho-D-glycerate <=> ADP + 3-Phospho-D-glyceroyl phosphate (R01512, EC 2.7.2.3). Catalysed by phosphoglycerate kinase: Chy400_3055.
Step 4: 3-Phospho-D-glycerate <=> 2-Phospho-D-glycerate. 2-Phospho-D-glycerate <=> 3-Phospho-D-glycerate (R01518, EC 5.4.2.11, 5.4.2.12). Catalysed by 2,3-bisphosphoglycerate-dependent phosphoglycerate mutase: Chy400_3176; 2,3-bisphosphoglycerate-independent phosphoglycerate mutase: Chy400_1252.
Step 5: 2-Phospho-D-glycerate <=> Phosphoenolpyruvate. Reaction R00658. No gene is listed for this step.
Step 6: Phosphoenolpyruvate => Pyruvate. ATP + Pyruvate <=> ADP + Phosphoenolpyruvate (R00200, EC 2.7.1.40). Catalysed by pyruvate kinase: Chy400_3375.

Ornithine biosynthesis, mediated by LysW, glutamate => ornithine (module M00763, partly present):
Step 1: L-Glutamate => LysW-L-glutamate. Reaction R10929. No gene is listed for this step.
Step 2: LysW-L-glutamate => LysW-L-glutamyl 5-phosphate. LysW-L-glutamate + ATP <=> LysW-L-glutamyl 5-phosphate + ADP (R10930, EC 2.7.2.19). Catalysed by [amino group carrier protein]-L-2-aminoadipate/L-glutamate 6-kinase: Chy400_1190.
Step 3: LysW-L-glutamyl 5-phosphate => LysW-L-glutamate 5-semialdehyde. LysW-L-glutamyl 5-phosphate + NADPH + H+ <=> LysW-L-glutamate 5-semialdehyde + NADP+ + Orthophosphate (R10931, EC 1.2.1.106). Catalysed by [amino group carrier protein]-6-phospho-L-2-aminoadipate/5-phospho-L-glutamate reductase: Chy400_0360.
Step 4: LysW-L-glutamate 5-semialdehyde => LysW-L-ornithine. LysW-L-glutamate 5-semialdehyde + L-Glutamate <=> LysW-L-ornithine + 2-Oxoglutarate (R10932, EC 2.6.1.-). Catalysed by [amino-group carrier protein]-gamma-(L-lysyl/L-ornithyl)-L-glutamate aminotransferase: Chy400_3943.
Step 5: LysW-L-ornithine => L-Ornithine. LysW-L-ornithine + H2O <=> L-Ornithine + alpha-Aminoadipate carrier protein LysW (R10933, EC 3.5.1.132). Catalysed by [amino group carrier protein]-lysine/ornithine hydrolase: Chy400_1317.

Phenylalanine biosynthesis, chorismate => phenylpyruvate => phenylalanine (module M00024, partly present):
Step 1: Chorismate <=> Prephenate (R01715, EC 5.4.99.5). Catalysed by chorismate mutase: Chy400_2401.
Step 2: Prephenate => Phenylpyruvate. Prephenate <=> Phenylpyruvate + H2O + CO2 (R01373, EC 4.2.1.51). Catalysed by prephenate dehydratase: Chy400_0179.
Step 3: Phenylpyruvate => L-Phenylalanine. L-Phenylalanine + 2-Oxoglutarate <=> Phenylpyruvate + L-Glutamate (R00694, EC 2.6.1.1, 2.6.1.9). Catalysed by aspartate aminotransferase: Chy400_2542; histidinol-phosphate aminotransferase: Chy400_1283, Chy400_2086.

Tyrosine biosynthesis, chorismate => HPP => tyrosine (module M00025, partly present):
Step 1: Chorismate => Prephenate. Reaction R01715 (Chy400_2401), as in step 1 of module M00024.
Step 2: Prephenate => 3-(4-Hydroxyphenyl)pyruvate. Prephenate + NAD+ <=> 3-(4-Hydroxyphenyl)pyruvate + CO2 + NADH + H+ (R01728, EC 1.3.1.12). Catalysed by prephenate dehydrogenase: Chy400_2718.
Step 3: 3-(4-Hydroxyphenyl)pyruvate => L-Tyrosine. L-Tyrosine + 2-Oxoglutarate <=> 3-(4-Hydroxyphenyl)pyruvate + L-Glutamate (R00734, EC 2.6.1.1, 2.6.1.9). Catalysed by aspartate aminotransferase: Chy400_2542; histidinol-phosphate aminotransferase: Chy400_1283, Chy400_2086.

Isoleucine biosynthesis, pyruvate => 2-oxobutanoate (module M00535, partly present):
Step 1: Pyruvate => (R)-2-Methylmalate. Reaction R07399. No gene is listed for this step.
Step 2: (R)-2-Methylmalate => 2-Methylmaleate. (R)-2-Methylmalate <=> 2-Methylmaleate + H2O (R03896, EC 4.2.1.35). Catalysed by 3-isopropylmalate/(R)-2-methylmalate dehydratase large subunit: Chy400_0180; 3-isopropylmalate/(R)-2-methylmalate dehydratase small subunit: Chy400_0181.
Step 3: 2-Methylmaleate => D-erythro-3-Methylmalate. 2-Methylmaleate + H2O <=> D-erythro-3-Methylmalate (R03898, EC 4.2.1.35). Catalysed by 3-isopropylmalate/(R)-2-methylmalate dehydratase large subunit: Chy400_0180; 3-isopropylmalate/(R)-2-methylmalate dehydratase small subunit: Chy400_0181.
Step 4: D-erythro-3-Methylmalate => 2-Oxobutanoate. 2-Oxobutanoate + CO2 + NADH + H+ <=> D-erythro-3-Methylmalate + NAD+ (R00994, EC 1.1.1.85). Catalysed by 3-isopropylmalate dehydrogenase: Chy400_0047.

Further reactions:
- N-Acetyl-L-citrulline => L-Citrulline. N-Acetyl-L-citrulline + H2O <=> Acetate + L-Citrulline (R09107, EC 3.5.1.16). Catalysed by acetylornithine deacetylase: Chy400_2846.
- L-Threonine => 2-Oxobutanoate. L-Threonine <=> 2-Oxobutanoate + Ammonia (R00996, EC 4.3.1.19). Catalysed by threonine dehydratase: Chy400_1368, Chy400_2794, Chy400_4206.
- L-Methionine => S-Adenosyl-L-methionine. Orthophosphate + Diphosphate + S-Adenosyl-L-methionine <=> ATP + L-Methionine + H2O (R00177, EC 2.5.1.6). Catalysed by S-adenosylmethionine synthetase: Chy400_3266.
- L-Arginine => L-Ornithine + Urea. L-Arginine + H2O <=> L-Ornithine + Urea (R00551, EC 3.5.3.1). Catalysed by arginase: Chy400_3178.
- O-Phospho-L-homoserine => L-Threonine. O-Phospho-L-homoserine + H2O <=> L-Threonine + Orthophosphate (R01466, EC 4.2.3.1). Catalysed by threonine synthase: Chy400_2101.
- D-Fructose 6-phosphate <=> D-Fructose 1,6-bisphosphate. ATP + D-Fructose 6-phosphate <=> ADP + D-Fructose 1,6-bisphosphate (R00756, EC 2.7.1.11). Catalysed by 6-phosphofructokinase 1: Chy400_0944; ATP-dependent phosphofructokinase / diphosphate-dependent phosphofructokinase: Chy400_0274.
- L-Arogenate => L-Phenylalanine. L-Arogenate <=> L-Phenylalanine + H2O + CO2 (R00691, EC 4.2.1.51). Catalysed by prephenate dehydratase: Chy400_0179.
- D-Ribose 5-phosphate => 5-Phospho-alpha-D-ribose 1-diphosphate. ATP + D-Ribose 5-phosphate <=> AMP + 5-Phospho-alpha-D-ribose 1-diphosphate (R01049, EC 2.7.6.1). Catalysed by ribose-phosphate pyrophosphokinase: Chy400_2367, Chy400_3888.
- 3-Methyl-2-oxobutanoic acid => alpha-Isopropylmalate. alpha-Isopropylmalate + CoA <=> Acetyl-CoA + 3-Methyl-2-oxobutanoic acid + H2O (R01213, EC 2.3.3.13). Catalysed by 2-isopropylmalate synthase: Chy400_0178.
- alpha-Isopropylmalate => (2R,3S)-3-Isopropylmalate. (2R,3S)-3-Isopropylmalate <=> alpha-Isopropylmalate (R10170, EC 4.2.1.33). Catalysed by 3-isopropylmalate/(R)-2-methylmalate dehydratase large subunit: Chy400_0180; 3-isopropylmalate/(R)-2-methylmalate dehydratase small subunit: Chy400_0181.
- (2R,3S)-3-Isopropylmalate => 4-Methyl-2-oxopentanoate. (2R,3S)-3-Isopropylmalate + NAD+ <=> 4-Methyl-2-oxopentanoate + CO2 + NADH + H+ (R10052, EC 1.1.1.85). Catalysed by 3-isopropylmalate dehydrogenase: Chy400_0047.
- L-Aspartate <=> Oxaloacetate. L-Aspartate + 2-Oxoglutarate <=> Oxaloacetate + L-Glutamate (R00355, EC 2.6.1.1). Catalysed by aspartate aminotransferase: Chy400_2542.
- L-Glutamate => L-Glutamine. ATP + L-Glutamate + Ammonia <=> ADP + Orthophosphate + L-Glutamine (R00253, EC 6.3.1.2). Catalysed by glutamine synthetase: Chy400_0916, Chy400_1571, Chy400_3659.
- L-Threonine <=> Glycine. L-Threonine <=> Glycine + Acetaldehyde (R00751, EC 4.1.2.48). Catalysed by threonine aldolase: Chy400_2796.
- Glycine <=> L-Serine. 5,10-Methylenetetrahydrofolate + Glycine + H2O <=> Tetrahydrofolate + L-Serine (R00945, EC 2.1.2.1). Catalysed by glycine hydroxymethyltransferase: Chy400_2744.
- L-Serine => Pyruvate. L-Serine <=> Pyruvate + Ammonia (R00220, EC 4.3.1.19). Catalysed by threonine dehydratase: Chy400_1368, Chy400_2794, Chy400_4206.
- 2-Oxoglutarate <=> L-Glutamate. L-Alanine + 2-Oxoglutarate <=> Pyruvate + L-Glutamate (R00258, EC 2.6.1.2). Catalysed by alanine-synthesizing transaminase: Chy400_0461.
- (S)-1-Pyrroline-5-carboxylate => L-Proline. L-Proline + NAD+ <=> (S)-1-Pyrroline-5-carboxylate + NADH + H+ (R01248, EC 1.5.1.2). Catalysed by pyrroline-5-carboxylate reductase: Chy400_2414.
- O-Phospho-L-serine => L-Cysteine. O-Phospho-L-serine + Hydrogen sulfide <=> L-Cysteine + Orthophosphate (R07274, EC 2.5.1.47). Catalysed by cysteine synthase: Chy400_1463.
- L-Phenylalanine => L-Tyrosine. Tetrahydrobiopterin + L-Phenylalanine + Oxygen <=> Dihydrobiopterin + L-Tyrosine + H2O (R01795, EC 1.14.16.1). Catalysed by phenylalanine-4-hydroxylase: Chy400_3030.
- O-Acetyl-L-serine => S-Sulfo-L-cysteine. O-Acetyl-L-serine + Thiosulfate <=> S-Sulfo-L-cysteine + Acetate (R03132, EC 2.5.1.144). Catalysed by S-sulfo-L-cysteine synthase (O-acetyl-L-serine-dependent): Chy400_3759.
- L-Histidinol => L-Histidine. L-Histidinol + 2 NAD+ + H2O <=> L-Histidine + 2 NADH + 2 H+ (R01158, EC 1.1.1.23). Catalysed by histidinol dehydrogenase: Chy400_2911.
- L-Leucine <=> 4-Methyl-2-oxopentanoate. L-Leucine + 2-Oxoglutarate <=> 4-Methyl-2-oxopentanoate + L-Glutamate (R01090, EC 2.6.1.42). Catalysed by branched-chain amino acid aminotransferase: Chy400_0524, Chy400_1558.

Modules complete in this genome:
- Serine biosynthesis, glycerate-3P => serine (M00020)
- Cysteine biosynthesis, serine => cysteine (M00021)
- Tryptophan biosynthesis, chorismate => tryptophan (M00023)
- Histidine biosynthesis, PRPP => histidine (M00026)
- Ornithine biosynthesis, glutamate => ornithine (M00028)
- Lysine biosynthesis, mediated by LysW, 2-aminoadipate => lysine (M00031)
- Citrate cycle, first carbon oxidation, oxaloacetate => 2-oxoglutarate (M00010)
- PRPP biosynthesis, ribose-5P => PRPP (M00005)
- Lysine biosynthesis, 2-oxoglutarate => 2-oxoadipate (M00433)
- Pentose phosphate pathway, non-oxidative phase, fructose-6P => ribose-5P (M00007)
- Proline biosynthesis, glutamate => proline (M00015)
- Methionine biosynthesis, aspartate => homoserine => methionine (M00017)
- Threonine biosynthesis, aspartate => homoserine => threonine (M00018)
- Leucine biosynthesis, 2-oxoisovalerate => 2-oxoisocaproate (M00432)
- Arginine biosynthesis, ornithine => arginine (M00844)
